A KEGG organism pathway
Organism: Escherichia coli UM146 (Prokaryotes > Bacteria > Enterobacteria > Escherichia)
Projected from a reference pathway through KEGG orthologs, so not all of it need apply to this organism.

Reaction sequence 1:
Step 1: Acetyl-[acyl-carrier protein] + Malonyl-[acyl-carrier protein] => Acetoacetyl-[acp]. Acetyl-[acyl-carrier protein] + Malonyl-[acyl-carrier protein] <=> Acetoacetyl-[acp] + CO2 + Acyl-carrier protein (R04355, EC 2.3.1.179, 2.3.1.41). Catalysed by 3-oxoacyl-[acyl-carrier-protein] synthase I: UM146_05195; 3-oxoacyl-[acyl-carrier-protein] synthase II: UM146_11850.
Step 2: Acetoacetyl-[acp] => (3R)-3-Hydroxybutanoyl-[acyl-carrier protein]. (3R)-3-Hydroxybutanoyl-[acyl-carrier protein] + NADP+ <=> Acetoacetyl-[acp] + NADPH + H+ (R04533, EC 1.1.1.100). Catalysed by 3-oxoacyl-[acyl-carrier protein] reductase: fabG (UM146_11860).
Step 3: (3R)-3-Hydroxybutanoyl-[acyl-carrier protein] => But-2-enoyl-[acyl-carrier protein]. (3R)-3-Hydroxybutanoyl-[acyl-carrier protein] <=> But-2-enoyl-[acyl-carrier protein] + H2O (R04428, EC 4.2.1.59). Catalysed by 3-hydroxyacyl-[acyl-carrier protein] dehydratase / trans-2-decenoyl-[acyl-carrier protein] isomerase: UM146_12805; 3-hydroxyacyl-[acyl-carrier-protein] dehydratase: fabZ (UM146_23705).
Step 4: But-2-enoyl-[acyl-carrier protein] => Butyryl-[acp]. Butyryl-[acp] + NAD+ <=> But-2-enoyl-[acyl-carrier protein] + NADH + H+ (R04429, EC 1.3.1.9). Catalysed by enoyl-[acyl-carrier protein] reductase I: UM146_10320. Alternatively: Butyryl-[acp] + NADP+ <=> But-2-enoyl-[acyl-carrier protein] + NADPH + H+ (R04430, EC 1.3.1.10). Catalysed by enoyl-[acyl-carrier protein] reductase I: UM146_10320.
Step 5: Butyryl-[acp] + Malonyl-[acyl-carrier protein] => 3-Oxohexanoyl-[acp]. Butyryl-[acp] + Malonyl-[acyl-carrier protein] <=> 3-Oxohexanoyl-[acp] + CO2 + Acyl-carrier protein (R04952, EC 2.3.1.179, 2.3.1.41). Catalysed by 3-oxoacyl-[acyl-carrier-protein] synthase I: UM146_05195; 3-oxoacyl-[acyl-carrier-protein] synthase II: UM146_11850.
Step 6: 3-Oxohexanoyl-[acp] => (3R)-3-Hydroxyhexanoyl-[acyl-carrier protein]. (3R)-3-Hydroxyhexanoyl-[acyl-carrier protein] + NADP+ <=> 3-Oxohexanoyl-[acp] + NADPH + H+ (R04953, EC 1.1.1.100). Catalysed by 3-oxoacyl-[acyl-carrier protein] reductase: fabG.
Step 7: (3R)-3-Hydroxyhexanoyl-[acyl-carrier protein] => trans-Hex-2-enoyl-[acp]. (3R)-3-Hydroxyhexanoyl-[acyl-carrier protein] <=> trans-Hex-2-enoyl-[acp] + H2O (R04954, EC 4.2.1.59). Catalysed by 3-hydroxyacyl-[acyl-carrier protein] dehydratase / trans-2-decenoyl-[acyl-carrier protein] isomerase: UM146_12805; 3-hydroxyacyl-[acyl-carrier-protein] dehydratase: fabZ.
Step 8: trans-Hex-2-enoyl-[acp] => Hexanoyl-[acp]. Hexanoyl-[acp] + NAD+ <=> trans-Hex-2-enoyl-[acp] + NADH + H+ (R04955, EC 1.3.1.9). Catalysed by enoyl-[acyl-carrier protein] reductase I: UM146_10320. Alternatively: Hexanoyl-[acp] + NADP+ <=> trans-Hex-2-enoyl-[acp] + NADPH + H+ (R04956, EC 1.3.1.10). Catalysed by enoyl-[acyl-carrier protein] reductase I: UM146_10320.
Step 9: Hexanoyl-[acp] + Malonyl-[acyl-carrier protein] => 3-Oxooctanoyl-[acp]. Hexanoyl-[acp] + Malonyl-[acyl-carrier protein] <=> 3-Oxooctanoyl-[acp] + CO2 + Acyl-carrier protein (R04957, EC 2.3.1.179, 2.3.1.41). Catalysed by 3-oxoacyl-[acyl-carrier-protein] synthase I: UM146_05195; 3-oxoacyl-[acyl-carrier-protein] synthase II: UM146_11850.
Step 10: 3-Oxooctanoyl-[acp] => (3R)-3-Hydroxyoctanoyl-[acyl-carrier protein]. (3R)-3-Hydroxyoctanoyl-[acyl-carrier protein] + NADP+ <=> 3-Oxooctanoyl-[acp] + NADPH + H+ (R04536, EC 1.1.1.100). Catalysed by 3-oxoacyl-[acyl-carrier protein] reductase: fabG.
Step 11: (3R)-3-Hydroxyoctanoyl-[acyl-carrier protein] => trans-Oct-2-enoyl-[acp]. (3R)-3-Hydroxyoctanoyl-[acyl-carrier protein] <=> trans-Oct-2-enoyl-[acp] + H2O (R04537, EC 4.2.1.59). Catalysed by 3-hydroxyacyl-[acyl-carrier protein] dehydratase / trans-2-decenoyl-[acyl-carrier protein] isomerase: UM146_12805; 3-hydroxyacyl-[acyl-carrier-protein] dehydratase: fabZ.
Step 12: trans-Oct-2-enoyl-[acp] => Octanoyl-[acp]. Octanoyl-[acp] + NAD+ <=> trans-Oct-2-enoyl-[acp] + NADH + H+ (R04958, EC 1.3.1.9). Catalysed by enoyl-[acyl-carrier protein] reductase I: UM146_10320. Alternatively: Octanoyl-[acp] + NADP+ <=> trans-Oct-2-enoyl-[acp] + NADPH + H+ (R04959, EC 1.3.1.10). Catalysed by enoyl-[acyl-carrier protein] reductase I: UM146_10320.
Step 13: Octanoyl-[acp] + Malonyl-[acyl-carrier protein] => 3-Oxodecanoyl-[acp]. Octanoyl-[acp] + Malonyl-[acyl-carrier protein] <=> 3-Oxodecanoyl-[acp] + CO2 + Acyl-carrier protein (R04960, EC 2.3.1.179, 2.3.1.41). Catalysed by 3-oxoacyl-[acyl-carrier-protein] synthase I: UM146_05195; 3-oxoacyl-[acyl-carrier-protein] synthase II: UM146_11850.
Step 14: 3-Oxodecanoyl-[acp] => (3R)-3-Hydroxydecanoyl-[acyl-carrier protein]. (3R)-3-Hydroxydecanoyl-[acyl-carrier protein] + NADP+ <=> 3-Oxodecanoyl-[acp] + NADPH (R04534, EC 1.1.1.100). Catalysed by 3-oxoacyl-[acyl-carrier protein] reductase: fabG.
Step 15: (3R)-3-Hydroxydecanoyl-[acyl-carrier protein] => trans-Dec-2-enoyl-[acp]. (3R)-3-Hydroxydecanoyl-[acyl-carrier protein] <=> trans-Dec-2-enoyl-[acp] + H2O (R04535, EC 4.2.1.59). Catalysed by 3-hydroxyacyl-[acyl-carrier protein] dehydratase / trans-2-decenoyl-[acyl-carrier protein] isomerase: UM146_12805; 3-hydroxyacyl-[acyl-carrier-protein] dehydratase: fabZ.
Step 16: trans-Dec-2-enoyl-[acp] => Decanoyl-[acp]. Decanoyl-[acp] + NAD+ <=> trans-Dec-2-enoyl-[acp] + NADH + H+ (R04961, EC 1.3.1.9). Catalysed by enoyl-[acyl-carrier protein] reductase I: UM146_10320. Alternatively: Decanoyl-[acp] + NADP+ <=> trans-Dec-2-enoyl-[acp] + NADPH + H+ (R04962, EC 1.3.1.10). Catalysed by enoyl-[acyl-carrier protein] reductase I: UM146_10320.
Step 17: Decanoyl-[acp] + Malonyl-[acyl-carrier protein] => 3-Oxododecanoyl-[acp]. Decanoyl-[acp] + Malonyl-[acyl-carrier protein] <=> 3-Oxododecanoyl-[acp] + CO2 + Acyl-carrier protein (R04963, EC 2.3.1.179, 2.3.1.41). Catalysed by 3-oxoacyl-[acyl-carrier-protein] synthase I: UM146_05195; 3-oxoacyl-[acyl-carrier-protein] synthase II: UM146_11850.
Step 18: 3-Oxododecanoyl-[acp] => (3R)-3-Hydroxydodecanoyl-[acyl-carrier protein]. (3R)-3-Hydroxydodecanoyl-[acyl-carrier protein] + NADP+ <=> 3-Oxododecanoyl-[acp] + NADPH + H+ (R04964, EC 1.1.1.100). Catalysed by 3-oxoacyl-[acyl-carrier protein] reductase: fabG.
Step 19: (3R)-3-Hydroxydodecanoyl-[acyl-carrier protein] => trans-Dodec-2-enoyl-[acp]. (3R)-3-Hydroxydodecanoyl-[acyl-carrier protein] <=> trans-Dodec-2-enoyl-[acp] + H2O (R04965, EC 4.2.1.59). Catalysed by 3-hydroxyacyl-[acyl-carrier protein] dehydratase / trans-2-decenoyl-[acyl-carrier protein] isomerase: UM146_12805; 3-hydroxyacyl-[acyl-carrier-protein] dehydratase: fabZ.
Step 20: trans-Dodec-2-enoyl-[acp] => Dodecanoyl-[acyl-carrier protein]. Dodecanoyl-[acyl-carrier protein] + NAD+ <=> trans-Dodec-2-enoyl-[acp] + NADH + H+ (R04724, EC 1.3.1.9). Catalysed by enoyl-[acyl-carrier protein] reductase I: UM146_10320. Alternatively: Dodecanoyl-[acyl-carrier protein] + NADP+ <=> trans-Dodec-2-enoyl-[acp] + NADPH + H+ (R04725, EC 1.3.1.10). Catalysed by enoyl-[acyl-carrier protein] reductase I: UM146_10320.
Step 21: Dodecanoyl-[acyl-carrier protein] + Malonyl-[acyl-carrier protein] => 3-Oxotetradecanoyl-[acp]. Dodecanoyl-[acyl-carrier protein] + Malonyl-[acyl-carrier protein] <=> 3-Oxotetradecanoyl-[acp] + CO2 + Acyl-carrier protein (R04726, EC 2.3.1.179, 2.3.1.41). Catalysed by 3-oxoacyl-[acyl-carrier-protein] synthase I: UM146_05195; 3-oxoacyl-[acyl-carrier-protein] synthase II: UM146_11850.
Step 22: 3-Oxotetradecanoyl-[acp] => (3R)-3-Hydroxytetradecanoyl-[acyl-carrier protein]. (3R)-3-Hydroxytetradecanoyl-[acyl-carrier protein] + NADP+ <=> 3-Oxotetradecanoyl-[acp] + NADPH + H+ (R04566, EC 1.1.1.100). Catalysed by 3-oxoacyl-[acyl-carrier protein] reductase: fabG.
Step 23: (3R)-3-Hydroxytetradecanoyl-[acyl-carrier protein] => trans-Tetradec-2-enoyl-[acp]. (3R)-3-Hydroxytetradecanoyl-[acyl-carrier protein] <=> trans-Tetradec-2-enoyl-[acp] + H2O (R04568, EC 4.2.1.59). Catalysed by 3-hydroxyacyl-[acyl-carrier protein] dehydratase / trans-2-decenoyl-[acyl-carrier protein] isomerase: UM146_12805; 3-hydroxyacyl-[acyl-carrier-protein] dehydratase: fabZ.
Step 24: trans-Tetradec-2-enoyl-[acp] => Tetradecanoyl-[acp]. Tetradecanoyl-[acp] + NAD+ <=> trans-Tetradec-2-enoyl-[acp] + NADH + H+ (R04966, EC 1.3.1.9). Catalysed by enoyl-[acyl-carrier protein] reductase I: UM146_10320. Alternatively: Tetradecanoyl-[acp] + NADP+ <=> trans-Tetradec-2-enoyl-[acp] + NADPH + H+ (R04967, EC 1.3.1.10). Catalysed by enoyl-[acyl-carrier protein] reductase I: UM146_10320.
Step 25: Tetradecanoyl-[acp] + Malonyl-[acyl-carrier protein] => 3-Oxohexadecanoyl-[acp]. Tetradecanoyl-[acp] + Malonyl-[acyl-carrier protein] <=> 3-Oxohexadecanoyl-[acp] + CO2 + Acyl-carrier protein (R04968, EC 2.3.1.179, 2.3.1.41). Catalysed by 3-oxoacyl-[acyl-carrier-protein] synthase I: UM146_05195; 3-oxoacyl-[acyl-carrier-protein] synthase II: UM146_11850.
Step 26: 3-Oxohexadecanoyl-[acp] => (3R)-3-Hydroxypalmitoyl-[acyl-carrier protein]. (3R)-3-Hydroxypalmitoyl-[acyl-carrier protein] + NADP+ <=> 3-Oxohexadecanoyl-[acp] + NADPH + H+ (R04543, EC 1.1.1.100). Catalysed by 3-oxoacyl-[acyl-carrier protein] reductase: fabG.
Step 27: (3R)-3-Hydroxypalmitoyl-[acyl-carrier protein] => trans-Hexadec-2-enoyl-[acp]. (3R)-3-Hydroxypalmitoyl-[acyl-carrier protein] <=> trans-Hexadec-2-enoyl-[acp] + H2O (R04544, EC 4.2.1.59). Catalysed by 3-hydroxyacyl-[acyl-carrier protein] dehydratase / trans-2-decenoyl-[acyl-carrier protein] isomerase: UM146_12805; 3-hydroxyacyl-[acyl-carrier-protein] dehydratase: fabZ.
Step 28: trans-Hexadec-2-enoyl-[acp] => Hexadecanoyl-[acp]. Hexadecanoyl-[acp] + NAD+ <=> trans-Hexadec-2-enoyl-[acp] + NADH + H+ (R04969, EC 1.3.1.9). Catalysed by enoyl-[acyl-carrier protein] reductase I: UM146_10320. Alternatively: Hexadecanoyl-[acp] + NADP+ <=> trans-Hexadec-2-enoyl-[acp] + NADPH + H+ (R04970, EC 1.3.1.10). Catalysed by enoyl-[acyl-carrier protein] reductase I: UM146_10320.

Reaction sequence 2 (genes listed for only part of it):
Step 1: Palmitoyl-CoA => trans-Hexadec-2-enoyl-CoA. Palmitoyl-CoA + FAD <=> trans-Hexadec-2-enoyl-CoA + FADH2 (R01279, EC 1.3.99.-). Catalysed by acyl-CoA dehydrogenase: fadE (UM146_16100).
Step 2: trans-Hexadec-2-enoyl-CoA <=> (S)-3-Hydroxyhexadecanoyl-CoA. (S)-3-Hydroxyhexadecanoyl-CoA <=> trans-Hexadec-2-enoyl-CoA + H2O (R04738, EC 4.2.1.17). Catalysed by 3-hydroxyacyl-CoA dehydrogenase / enoyl-CoA hydratase / 3-hydroxybutyryl-CoA epimerase: fadJ (UM146_05110); 3-hydroxyacyl-CoA dehydrogenase / enoyl-CoA hydratase / 3-hydroxybutyryl-CoA epimerase / enoyl-CoA isomerase: fadB (UM146_19485).
Step 3: (S)-3-Hydroxyhexadecanoyl-CoA <=> 3-Oxopalmitoyl-CoA. (S)-3-Hydroxyhexadecanoyl-CoA + NAD+ <=> 3-Oxopalmitoyl-CoA + NADH + H+ (R04737, EC 1.1.1.35). Catalysed by 3-hydroxyacyl-CoA dehydrogenase / enoyl-CoA hydratase / 3-hydroxybutyryl-CoA epimerase: fadJ; 3-hydroxyacyl-CoA dehydrogenase / enoyl-CoA hydratase / 3-hydroxybutyryl-CoA epimerase / enoyl-CoA isomerase: fadB.
Step 4: 3-Oxopalmitoyl-CoA <=> Tetradecanoyl-CoA + Acetyl-CoA. Tetradecanoyl-CoA + Acetyl-CoA <=> CoA + 3-Oxopalmitoyl-CoA (R03991, EC 2.3.1.16). Catalysed by acetyl-CoA acyltransferase: fadI (UM146_05105), fadA (UM146_19480).
Step 5: Tetradecanoyl-CoA => trans-Tetradec-2-enoyl-CoA. Tetradecanoyl-CoA + FAD <=> trans-Tetradec-2-enoyl-CoA + FADH2 (R03990, EC 1.3.99.-). Catalysed by acyl-CoA dehydrogenase: fadE.
Step 6: trans-Tetradec-2-enoyl-CoA <=> (S)-3-Hydroxytetradecanoyl-CoA. (S)-3-Hydroxytetradecanoyl-CoA <=> trans-Tetradec-2-enoyl-CoA + H2O (R04740, EC 4.2.1.17). Catalysed by 3-hydroxyacyl-CoA dehydrogenase / enoyl-CoA hydratase / 3-hydroxybutyryl-CoA epimerase: fadJ; 3-hydroxyacyl-CoA dehydrogenase / enoyl-CoA hydratase / 3-hydroxybutyryl-CoA epimerase / enoyl-CoA isomerase: fadB.
Step 7: (S)-3-Hydroxytetradecanoyl-CoA <=> 3-Oxotetradecanoyl-CoA. (S)-3-Hydroxytetradecanoyl-CoA + NAD+ <=> 3-Oxotetradecanoyl-CoA + NADH (R04739, EC 1.1.1.35). Catalysed by 3-hydroxyacyl-CoA dehydrogenase / enoyl-CoA hydratase / 3-hydroxybutyryl-CoA epimerase: fadJ; 3-hydroxyacyl-CoA dehydrogenase / enoyl-CoA hydratase / 3-hydroxybutyryl-CoA epimerase / enoyl-CoA isomerase: fadB.
Step 8: 3-Oxotetradecanoyl-CoA <=> Lauroyl-CoA + Acetyl-CoA. Lauroyl-CoA + Acetyl-CoA <=> CoA + 3-Oxotetradecanoyl-CoA (R03858, EC 2.3.1.16). Catalysed by acetyl-CoA acyltransferase: fadI, fadA.
Step 9: Lauroyl-CoA => 2-trans-Dodecenoyl-CoA. Lauroyl-CoA + FAD <=> 2-trans-Dodecenoyl-CoA + FADH2 (R03857, EC 1.3.99.-). Catalysed by acyl-CoA dehydrogenase: fadE.
Step 10: 2-trans-Dodecenoyl-CoA <=> (S)-3-Hydroxydodecanoyl-CoA. (S)-3-Hydroxydodecanoyl-CoA <=> 2-trans-Dodecenoyl-CoA + H2O (R04170, EC 4.2.1.17). Catalysed by 3-hydroxyacyl-CoA dehydrogenase / enoyl-CoA hydratase / 3-hydroxybutyryl-CoA epimerase: fadJ; 3-hydroxyacyl-CoA dehydrogenase / enoyl-CoA hydratase / 3-hydroxybutyryl-CoA epimerase / enoyl-CoA isomerase: fadB.
Step 11: (S)-3-Hydroxydodecanoyl-CoA <=> 3-Oxododecanoyl-CoA. (S)-3-Hydroxydodecanoyl-CoA + NAD+ <=> 3-Oxododecanoyl-CoA + NADH + H+ (R04741, EC 1.1.1.35). Catalysed by 3-hydroxyacyl-CoA dehydrogenase / enoyl-CoA hydratase / 3-hydroxybutyryl-CoA epimerase: fadJ; 3-hydroxyacyl-CoA dehydrogenase / enoyl-CoA hydratase / 3-hydroxybutyryl-CoA epimerase / enoyl-CoA isomerase: fadB.
Step 12: 3-Oxododecanoyl-CoA <=> Decanoyl-CoA + Acetyl-CoA. Decanoyl-CoA + Acetyl-CoA <=> CoA + 3-Oxododecanoyl-CoA (R04742, EC 2.3.1.16). Catalysed by acetyl-CoA acyltransferase: fadI, fadA.
Step 13: Decanoyl-CoA => trans-Dec-2-enoyl-CoA. Decanoyl-CoA + FAD <=> trans-Dec-2-enoyl-CoA + FADH2 (R04754, EC 1.3.99.-). Catalysed by acyl-CoA dehydrogenase: fadE.
Step 14: trans-Dec-2-enoyl-CoA <=> (S)-Hydroxydecanoyl-CoA. (S)-Hydroxydecanoyl-CoA <=> trans-Dec-2-enoyl-CoA + H2O (R04744, EC 4.2.1.17). Catalysed by 3-hydroxyacyl-CoA dehydrogenase / enoyl-CoA hydratase / 3-hydroxybutyryl-CoA epimerase: fadJ; 3-hydroxyacyl-CoA dehydrogenase / enoyl-CoA hydratase / 3-hydroxybutyryl-CoA epimerase / enoyl-CoA isomerase: fadB.
Step 15: (S)-Hydroxydecanoyl-CoA <=> 3-Oxodecanoyl-CoA. Reaction R04743. No gene is listed for this step.
Step 16: 3-Oxodecanoyl-CoA <=> Octanoyl-CoA + Acetyl-CoA. Octanoyl-CoA + Acetyl-CoA <=> CoA + 3-Oxodecanoyl-CoA (R03778, EC 2.3.1.16). Catalysed by acetyl-CoA acyltransferase: fadI, fadA.
Step 17: Octanoyl-CoA => trans-Oct-2-enoyl-CoA. Octanoyl-CoA + FAD <=> trans-Oct-2-enoyl-CoA + FADH2 (R03777, EC 1.3.99.-). Catalysed by acyl-CoA dehydrogenase: fadE.
Step 18: trans-Oct-2-enoyl-CoA <=> (S)-3-Hydroxyoctanoyl-CoA. (S)-3-Hydroxyoctanoyl-CoA <=> trans-Oct-2-enoyl-CoA + H2O (R04746, EC 4.2.1.17). Catalysed by 3-hydroxyacyl-CoA dehydrogenase / enoyl-CoA hydratase / 3-hydroxybutyryl-CoA epimerase: fadJ; 3-hydroxyacyl-CoA dehydrogenase / enoyl-CoA hydratase / 3-hydroxybutyryl-CoA epimerase / enoyl-CoA isomerase: fadB.
Step 19: (S)-3-Hydroxyoctanoyl-CoA <=> 3-Oxooctanoyl-CoA. (S)-3-Hydroxyoctanoyl-CoA + NAD+ <=> 3-Oxooctanoyl-CoA + NADH + H+ (R04745, EC 1.1.1.35). Catalysed by 3-hydroxyacyl-CoA dehydrogenase / enoyl-CoA hydratase / 3-hydroxybutyryl-CoA epimerase: fadJ; 3-hydroxyacyl-CoA dehydrogenase / enoyl-CoA hydratase / 3-hydroxybutyryl-CoA epimerase / enoyl-CoA isomerase: fadB.
Step 20: 3-Oxooctanoyl-CoA <=> Hexanoyl-CoA + Acetyl-CoA. Hexanoyl-CoA + Acetyl-CoA <=> CoA + 3-Oxooctanoyl-CoA (R04747, EC 2.3.1.16). Catalysed by acetyl-CoA acyltransferase: fadI, fadA.
Step 21: Hexanoyl-CoA => trans-Hex-2-enoyl-CoA. Hexanoyl-CoA + FAD <=> trans-Hex-2-enoyl-CoA + FADH2 (R04751, EC 1.3.99.-). Catalysed by acyl-CoA dehydrogenase: fadE.
Step 22: trans-Hex-2-enoyl-CoA <=> (S)-Hydroxyhexanoyl-CoA. (S)-Hydroxyhexanoyl-CoA <=> trans-Hex-2-enoyl-CoA + H2O (R04749, EC 4.2.1.17). Catalysed by 3-hydroxyacyl-CoA dehydrogenase / enoyl-CoA hydratase / 3-hydroxybutyryl-CoA epimerase: fadJ; 3-hydroxyacyl-CoA dehydrogenase / enoyl-CoA hydratase / 3-hydroxybutyryl-CoA epimerase / enoyl-CoA isomerase: fadB.
Step 23: (S)-Hydroxyhexanoyl-CoA <=> 3-Oxohexanoyl-CoA. (S)-Hydroxyhexanoyl-CoA + NAD+ <=> 3-Oxohexanoyl-CoA + NADH + H+ (R04748, EC 1.1.1.35). Catalysed by 3-hydroxyacyl-CoA dehydrogenase / enoyl-CoA hydratase / 3-hydroxybutyryl-CoA epimerase: fadJ; 3-hydroxyacyl-CoA dehydrogenase / enoyl-CoA hydratase / 3-hydroxybutyryl-CoA epimerase / enoyl-CoA isomerase: fadB.
Step 24: 3-Oxohexanoyl-CoA <=> Butanoyl-CoA + Acetyl-CoA. Acetyl-CoA + Butanoyl-CoA <=> CoA + 3-Oxohexanoyl-CoA (R01177, EC 2.3.1.16, 2.3.1.9). Catalysed by acetyl-CoA C-acetyltransferase: UM146_02205, UM146_05680; acetyl-CoA acyltransferase: fadI, fadA.
Step 25: Butanoyl-CoA <=> Crotonoyl-CoA. Butanoyl-CoA + FAD <=> FADH2 + Crotonoyl-CoA (R01175, EC 1.3.99.-). Catalysed by acyl-CoA dehydrogenase: fadE.
Step 26: Crotonoyl-CoA <=> (S)-3-Hydroxybutanoyl-CoA. (S)-3-Hydroxybutanoyl-CoA <=> Crotonoyl-CoA + H2O (R03026, EC 4.2.1.17). Catalysed by 3-hydroxyacyl-CoA dehydrogenase / enoyl-CoA hydratase / 3-hydroxybutyryl-CoA epimerase: fadJ; 3-hydroxyacyl-CoA dehydrogenase / enoyl-CoA hydratase / 3-hydroxybutyryl-CoA epimerase / enoyl-CoA isomerase: fadB.
Step 27: (S)-3-Hydroxybutanoyl-CoA <=> Acetoacetyl-CoA. (S)-3-Hydroxybutanoyl-CoA + NAD+ <=> Acetoacetyl-CoA + NADH + H+ (R01975, EC 1.1.1.35). Catalysed by 3-hydroxyacyl-CoA dehydrogenase / enoyl-CoA hydratase / 3-hydroxybutyryl-CoA epimerase: fadJ; 3-hydroxyacyl-CoA dehydrogenase / enoyl-CoA hydratase / 3-hydroxybutyryl-CoA epimerase / enoyl-CoA isomerase: fadB.
Step 28: Acetoacetyl-CoA <=> Acetyl-CoA. 2 Acetyl-CoA <=> CoA + Acetoacetyl-CoA (R00238, EC 2.3.1.16, 2.3.1.9). Catalysed by acetyl-CoA C-acetyltransferase: UM146_02205, UM146_05680; acetyl-CoA acyltransferase: fadI, fadA.

Reaction sequence 3 (genes listed for only part of it):
Step 1: Acetyl-CoA => Malonyl-CoA. ATP + Acetyl-CoA + HCO3- <=> ADP + Orthophosphate + Malonyl-CoA (R00742, EC 6.4.1.2). Catalysed by acetyl-CoA carboxylase, biotin carboxylase subunit: UM146_00130; acetyl-CoA carboxylase carboxyl transferase subunit alpha: UM146_23730; acetyl-CoA carboxylase carboxyl transferase subunit beta: UM146_05230; acetyl-CoA carboxylase biotin carboxyl carrier protein: UM146_00135.
Step 2: Malonyl-CoA => Malonyl-[acyl-carrier protein]. Malonyl-CoA + Acyl-carrier protein <=> CoA + Malonyl-[acyl-carrier protein] (R01626, EC 2.3.1.39). Catalysed by [acyl-carrier-protein] S-malonyltransferase: UM146_11865.
Step 3: From the substrate of step 1: Acetyl-CoA => Acetyl-[acyl-carrier protein]. Reaction R01624. No gene is listed for this step.
Step 4: Acetyl-[acyl-carrier protein] + Malonyl-[acyl-carrier protein] => Acetoacetyl-[acp]. Reaction R04355 (UM146_05195, UM146_11850), as in step 1 of reaction sequence 1.
* Alternative to steps 3-4: Acetyl-CoA + Malonyl-[acyl-carrier protein] => Acetoacetyl-[acp]. Acetyl-CoA + Malonyl-[acyl-carrier protein] <=> Acetoacetyl-[acp] + CoA + CO2 (R10707, EC 2.3.1.180). Catalysed by 3-oxoacyl-[acyl-carrier-protein] synthase III: UM146_11870.

Further reactions:
* Hexadecanoic acid => Palmitoyl-CoA. ATP + Hexadecanoic acid + CoA <=> AMP + Palmitoyl-CoA + Diphosphate (R01280, EC 6.2.1.3). Catalysed by long-chain-fatty-acid---CoA ligase: UM146_08145.
* Hexadecanoyl-[acp] => 3-Oxostearoyl-[acp]. Hexadecanoyl-[acp] + Malonyl-[acyl-carrier protein] <=> 3-Oxostearoyl-[acp] + Acyl-carrier protein + CO2 (R07762, EC 2.3.1.179, 2.3.1.41). Catalysed by 3-oxoacyl-[acyl-carrier-protein] synthase I: UM146_05195; 3-oxoacyl-[acyl-carrier-protein] synthase II: UM146_11850.
* 3-Oxostearoyl-[acp] => (3R)-3-Hydroxyoctadecanoyl-[acyl-carrier protein]. 3-Oxostearoyl-[acp] + NADPH + H+ <=> (3R)-3-Hydroxyoctadecanoyl-[acyl-carrier protein] + NADP+ (R07763, EC 1.1.1.100). Catalysed by 3-oxoacyl-[acyl-carrier protein] reductase: fabG.
* (3R)-3-Hydroxyoctadecanoyl-[acyl-carrier protein] => (2E)-Octadecenoyl-[acp]. (3R)-3-Hydroxyoctadecanoyl-[acyl-carrier protein] <=> (2E)-Octadecenoyl-[acp] + H2O (R07764, EC 2.3.1.-, 4.2.1.-). Catalysed by 3-hydroxyacyl-[acyl-carrier-protein] dehydratase: fabZ.
* (2E)-Octadecenoyl-[acp] => Octadecanoyl-[acyl-carrier protein]. (2E)-Octadecenoyl-[acp] + NADH + H+ <=> Octadecanoyl-[acyl-carrier protein] + NAD+ (R07765, EC 1.3.1.9). Catalysed by enoyl-[acyl-carrier protein] reductase I: UM146_10320.

This pathway is Fatty acid metabolism - Escherichia coli UM146.
KEGG pathway elu01212
Class: Pathway map

Modules complete in this genome:
* beta-Oxidation, acyl-CoA synthesis (M00086)
* Fatty acid biosynthesis, initiation (M00082)
* Fatty acid biosynthesis, elongation (M00083)
* beta-Oxidation (M00087)
